One subsystem of filtered-Reactions.tbl (DriesClose/Validation-PaRMMoSaHN), a genome-scale metabolic model of an organism or community that the file does not name: 7 reactions and 3 genes.

1. L-Aspartate:2-oxoglutarate aminotransferase, EC 2.6.1.1
   2-Oxoglutarate + L-Aspartate <-> L-Glutamate + Oxaloacetate  (cytosol)
   Genes: BCPNCO_02110 or BCPNCO_09390 or BCPNCO_12185
   KEGG R00355; MetaNetX MNXR96079

2. L-Phenylalanine:2-oxoglutarate aminotransferase, EC 2.6.1.1, 2.6.1.57, 2.6.1.27
   2-Oxoglutarate + L-Phenylalanine <-> L-Glutamate + Phenylpyruvate  (cytosol)
   Genes: BCPNCO_02110 or BCPNCO_09390 or BCPNCO_12185
   MetaNetX MNXR102631

3. L-Tyrosine:2-oxoglutarate aminotransferase, EC 2.6.1.1
   2-Oxoglutarate + L-Tyrosine <-> L-Glutamate + p-hydroxyphenylpyruvate  (cytosol)
   Genes: BCPNCO_02110 or BCPNCO_09390 or BCPNCO_12185
   KEGG R00734; MetaNetX MNXR105000

4. L-Cysteine:2-oxoglutarate aminotransferase, EC 2.6.1.1
   2-Oxoglutarate + L-Cysteine <-> L-Glutamate + Mercaptopyruvate  (cytosol)
   Genes: BCPNCO_02110 or BCPNCO_09390 or BCPNCO_12185
   KEGG R00895, R00896; MetaNetX MNXR96990

5. L-Cysteate:2-oxoglutarate aminotransferase, EC 2.6.1.1
   2-Oxoglutarate + L-Cysteate <-> L-Glutamate + 3-Sulfopyruvate  (cytosol)
   Genes: BCPNCO_02110 or BCPNCO_09390 or BCPNCO_12185
   KEGG R02433; MetaNetX MNXR95161

6. 3-Sulfino-L-alanine:2-oxoglutarate aminotransferase, EC 2.6.1.1
   2-Oxoglutarate + 3-Sulfinoalanine <-> L-Glutamate + 3-Sulfinopyruvate  (cytosol)
   Genes: BCPNCO_02110 or BCPNCO_09390 or BCPNCO_12185
   KEGG R02619; MetaNetX MNXR107620

7. L-erythro-4-Hydroxyglutamate:2-oxoglutarate aminotransferase, EC 2.6.1.1
   2-Oxoglutarate + (2S,4R)-2-amino-4-hydroxypentanedioate <-> L-Glutamate + (2R)-2-hydroxy-4-oxopentanedioate  (cytosol)
   Genes: BCPNCO_02110 or BCPNCO_09390 or BCPNCO_12185

Genes: BCPNCO_02110, BCPNCO_09390, BCPNCO_12185

Subsystem: L-aspartate degradation I